Organism: Saccharomyces cerevisiae S288C
Source: YMDB

Proteins:
Probable 1-acyl-sn-glycerol-3-phosphate acyltransferase (SLC1, YDL052C, P33333); Glycerol-3-phosphate O-acyltransferase 1 (GPT1, YBL011W, P32784); Glycerol-3-phosphate O-acyltransferase 2 (GPT2, YKR067W, P36148); Lysophospholipid acyltransferase (ALE1, YOR175C, Q08548); CDP-diacylglycerol--glycerol-3-phosphate 3-phosphatidyltransferase (PGS1, YCL004W, P25578); Phosphatidate cytidylyltransferase (CDS1, YBR029C, P38221); Cardiolipin synthase (CRD1, YDL142C, Q07560); Lipase 5 (TGL5, YOR081C, Q12043); Lipase 4 (TGL4, YKR089C, P36165); Phosphatidylglycerophosphatase GEP4, mitochondrial (GEP4, YHR100C, P38812); Taz1p (N1NWI7); Cld1p (N1P9W4); Mitochondrial distribution and morphology protein 35 (MDM35, YKL053C-A, O60200); Mitochondrial distribution and morphology protein 10 (MDM10, YAL010C, P18409); Maintenance of mitochondrial morphology protein 1 (MMM1, YLL006W, P41800); Mitochondrial distribution and morphology protein 34 (MDM34, YGL219C, P53083); Phosphatidate cytidylyltransferase, mitochondrial (TAM41, YGR046W, P53230); Protein UPS1, mitochondrial (UPS1, YLR193C, Q05776); Lysophosphatidic acid:oleoyl-CoA acyltransferase 1 (LOA1, YPR139C, Q06508); Mitochondrial distribution and morphology protein 12 (MDM12, YOL009C, Q92328)

Metabolites:
Coenzyme A; Glycerol 3-phosphate; Pyrophosphate; LPA(16:0/0:0); Cytidine triphosphate; Palmityl-CoA; Dihydroxyacetone phosphate; Cytidine monophosphate; NADPH; NADP; hexadec-2-enoyl-CoA; palmitoyl-CoA; hydron; water; phosphate; PA(16:0/16:1(9Z)); CL(14:1(9Z)/15:0/15:0/22:1(9Z)); 1-MLCL(0:0/14:1(9Z)/15:0/15:0); 2-MLCL(14:1(9Z)/15:0/15:0/0:0); CDP-DG(14:1(9Z)/15:0); CDP-DG(15:0/22:1(9Z)); PA(14:1(9Z)/15:0); PGP(16:0/16:0); PG(16:0/16:0); Glycerone phosphate

Reactions of these enzymes among the pathway's metabolites:
1. PA(14:1(9Z)/15:0) + Hydrogen Ion + Cytidine triphosphate => Pyrophosphate + CDP-DG(14:1(9Z)/15:0); enzyme: Phosphatidate cytidylyltransferase (CDS1), Phosphatidate cytidylyltransferase, mitochondrial (TAM41)
2. CDP-DG(14:1(9Z)/15:0) + Glycerol 3-phosphate => PGP(16:0/16:0) + Hydrogen Ion + Cytidine monophosphate; enzyme: CDP-diacylglycerol--glycerol-3-phosphate 3-phosphatidyltransferase (PGS1)
3. PGP(16:0/16:0) + water => phosphate + PG(16:0/16:0); enzyme: Phosphatidylglycerophosphatase GEP4, mitochondrial (GEP4)
4. PG(16:0/16:0) + CDP-DG(15:0/22:1(9Z)) => Cytidine monophosphate + Hydrogen Ion + CL(14:1(9Z)/15:0/15:0/22:1(9Z)); enzyme: Cardiolipin synthase (CRD1)
5. CL(14:1(9Z)/15:0/15:0/22:1(9Z)) => 1-MLCL(0:0/14:1(9Z)/15:0/15:0); enzyme: Cld1p (N1P9W4)
6. 2-MLCL(14:1(9Z)/15:0/15:0/0:0) => CL(14:1(9Z)/15:0/15:0/22:1(9Z)); enzyme: Taz1p (N1NWI7)

Pathway: Cardiolipin Biosynthesis CL(14:1(9Z)/15:0/15:0/22:1(9Z)) (PW010716)